De Novo Triacylglycerol Biosynthesis TG(20:3(8Z,11Z,14Z)/24:0/20:5(5Z,8Z,11Z,14Z,17Z)) (PW162424)

Organism: Bos taurus
Category: Metabolic
Propagated by homology from PW036148

Description
A triglyceride (TG, triacylglycerol, TAG, or triacylglyceride) is an ester derived from glycerol and three fatty acids. Triglycerides are the main constituents of body fat in humans and other animals, as well as vegetable fat. They are also present in the blood to enable the bidirectional transference of adipose fat and blood glucose from the liver, and are a major component of human skin oils. (Wikipedia) De novo biosynthesis of triglycerides is also known as the phosphatidic acid pathway, and it is mainly associated with the liver and adipose tissue. All membrane-localized enzymes are coloured dark green in the image. First, dihydroxyacetone phosphate (or glycerone phosphate) from glycolysis is used by the cytosolic enzyme glycerol-3-phosphate dehydrogenase [NAD(+)] to synthesize sn-glycerol 3-phosphate. Second, the mitochondrial outer membrane enzyme glycerol-3-phosphate acyltransferase esterifies an acyl-group to the sn-1 position of sn-glycerol 3-phosphate to form 1-acyl-sn-glycerol 3-phosphate (lysophosphatidic acid or LPA). The next three steps are localized to the endoplasmic reticulum membrane. The enzyme 1-acyl-sn-glycerol-3-phosphate acyltransferase converts LPA into phosphatidic acid (1,2-diacyl-sn-glycerol 3-phosphate) by esterifying an acyl-group to the sn-2 position of the glycerol backbone. Next, magnesium-dependent phosphatidate phosphatase catalyzes the conversion of phosphatidic acid into diacylglycerol. Last, the enzyme diacylglycerol O-acyltransferase synthesizes triacylglycerol from diacylglycerol and a fatty acyl-CoA.

Proteins
Glycerol-3-phosphate dehydrogenase [NAD(+)], cytoplasmic (GPD1, Q5EA88)

Metabolites
Coenzyme A; DG(20:3(8Z,11Z,14Z)/24:0/0:0); Dihomo-γ-Linolenoyl-CoA; Dihydroxyacetone phosphate; Eicosapentaenoyl-CoA; Glycerol 3-phosphate; Hydrogen Ion; LysoPA(20:3(8Z,11Z,14Z)/0:0); NAD; NADH; PA(20:3(8Z,11Z,14Z)/24:0); Phosphate; Tetracosanoyl-CoA  ; TG(20:3(8Z,11Z,14Z)/24:0/20:5(5Z,8Z,11Z,14Z,17Z)); Water

Reactions among these elements
1. Dihydroxyacetone phosphate + NADH => Glycerol 3-phosphate + NAD; catalysed by Glycerol-3-phosphate dehydrogenase [NAD(+)], cytoplasmic (GPD1)
2. Dihomo-γ-Linolenoyl-CoA + Glycerol 3-phosphate => Coenzyme A + LysoPA(20:3(8Z,11Z,14Z)/0:0); catalysed by Glycerol-3-phosphate acyltransferase (GNPAT)
3. LysoPA(20:3(8Z,11Z,14Z)/0:0) + Tetracosanoyl-CoA   => Coenzyme A + PA(20:3(8Z,11Z,14Z)/24:0); catalysed by 1-Acyl-sn-glycerol-3-phosphate acyltransferase (AGPAT1)
4. PA(20:3(8Z,11Z,14Z)/24:0) + Water => DG(20:3(8Z,11Z,14Z)/24:0/0:0) + Phosphate; catalysed by Phosphatidate phosphatase
5. DG(20:3(8Z,11Z,14Z)/24:0/0:0) + Eicosapentaenoyl-CoA => TG(20:3(8Z,11Z,14Z)/24:0/20:5(5Z,8Z,11Z,14Z,17Z)) + Coenzyme A; catalysed by Diacylglycerol O-acyltransferase